Generated by homology with MetaCyc database (JunGeng/Microbiota-D3): coenzyme A biosynthesis II (eukaryotic)
Organism: Haemophilus haemolyticus
3 reactions and 3 genes.

- H+ + (R)-4'-phosphopantothenoyl-L-cysteine -> CO2 + 4'-phosphopantetheine in the system. phosphopantothenoylcysteine decarboxylase;4'-phosphopantothenoylcysteine decarboxylase (EC 4.1.1.36), encoded by WP_005645951.1.
- ATP + 4'-phosphopantetheine + H+ -> 3'-dephospho-CoA + diphosphate in the system. 4'-phosphopantetheine adenylyltransferase;pantetheine-phosphate adenylyltransferase;4'-phosphopantotheine adenylyltransferase (EC 2.7.7.3), encoded by WP_005644057.1.
- ATP + 3'-dephospho-CoA -> ADP + CoA + H+ in the system. dephospho-CoA kinase (EC 2.7.1.24), encoded by WP_005645810.1.

Genes: WP_005645810.1, WP_005644057.1, WP_005645951.1